One subsystem of Oscillatoria-nigro-viridis (paromita98/RECONSTRUCTION-OF-GENOME-SCALE-METABOLIC-MODEL), a genome-scale metabolic model of an organism or community that the file does not name: 6 reactions and 2 genes.

- 2-Oxoglutarate + L-Leucine <-> L-Glutamate + 4MOP in the cytosol. L-Leucine:2-oxoglutarate aminotransferase (EC 2.6.1.42), encoded by NC_019729_1_4622388_4621483. KEGG R01090; MetaNetX MNXR96229.
- 2-Oxoglutarate + L-Valine <-> L-Glutamate + 3-Methyl-2-oxobutanoate in the cytosol. L-Valine:2-oxoglutarate aminotransferase (EC 2.6.1.42), encoded by NC_019729_1_4622388_4621483. KEGG R01214; MetaNetX MNXR96230.
- 2-Oxoglutarate + L-Isoleucine <-> L-Glutamate + 3MOP in the cytosol. L-Isoleucine:2-oxoglutarate aminotransferase (EC 2.6.1.42), encoded by NC_019729_1_4622388_4621483. KEGG R02199; MetaNetX MNXR96228.
- NAD + CoA + 3MOP -> CO2 + NADH + 2-Methylbutyryl-CoA in the cytosol. (S)-3-methyl-2-oxopentanoate:NAD+ 2-oxidoreductase (CoA-methylbutanoylating) (EC 1.2.1.25), encoded by NC_019729_1_2086863_2087807. MetaNetX MNXR102174.
- NAD + CoA + 3-Methyl-2-oxobutanoate -> CO2 + NADH + Isobutyryl-CoA in the cytosol. 3-methyl-2-oxobutanoate:NAD+ oxidoreductase (CoA-mehtylpropanoylating) (EC 1.2.1.25), encoded by NC_019729_1_2086863_2087807. KEGG R01210; MetaNetX MNXR102173.
- NAD + CoA + 4MOP -> CO2 + NADH + Isovaleryl-CoA in the cytosol. 4-methyl-2-oxopentanoate:NAD+ oxidoreductase (CoA-mehtylpropanoylating) (EC 1.2.1.25), encoded by NC_019729_1_2086863_2087807. KEGG R01651; MetaNetX MNXR102172.

Genes: NC_019729_1_4622388_4621483, NC_019729_1_2086863_2087807

Subsystem: L-isoleucine degradation I